BT (cumbof/muODE): 2-aminoethylphosphonate biosynthesis
Organism: an organism or community that the file does not name
3 reactions and 2 genes.

1. Phosphoenolpyruvate 2,3-phosphonomutase (rxn00462_c0), EC 5.4.2.9
   Phosphoenolpyruvate <=> 3-Phosphonopyruvate  (cytosol)
   Genes: CP092641_1_4460

2. 3-phosphonopyruvate carboxy-lyase (rxn02845_c0), EC 4.1.1.82
   2 H+ + 3-Phosphonopyruvate => CO2 + Phosphonoacetaldehyde  (cytosol)

3. (2-Aminoethyl)phosphonate:pyruvate aminotransferase (rxn02900_c0), EC 2.6.1.37
   Pyruvate + Ciliatine <=> L-Alanine + Phosphonoacetaldehyde  (cytosol)
   Genes: CP092641_1_4458

Genes: CP092641_1_4460, CP092641_1_4458